A KEGG organism pathway
Organism: Haloarcula hispanica ATCC 33960 (Prokaryotes > Archaea > Methanobacteriota > Haloarcula)
Derived from the reference map by orthology, which does not show that the pathway is active here.

## Reaction sequence 1
Step 1: 3-Methyl-2-oxobutanoic acid => 2-Dehydropantoate. 5,10-Methylenetetrahydrofolate + 3-Methyl-2-oxobutanoic acid + H2O <=> Tetrahydrofolate + 2-Dehydropantoate (R01226, EC 2.1.2.11). Catalysed by 3-methyl-2-oxobutanoate hydroxymethyltransferase: panB (HAH_1515).
Step 2: 2-Dehydropantoate <=> (R)-Pantoate. (R)-Pantoate + NADP+ <=> 2-Dehydropantoate + NADPH + H+ (R02472, EC 1.1.1.169). Catalysed by 2-dehydropantoate 2-reductase: apbA (HAH_0323).
Step 3: (R)-Pantoate => (R)-4-Phosphopantoate. ATP + (R)-Pantoate <=> ADP + (R)-4-Phosphopantoate (R09378, EC 2.7.1.169). Catalysed by pantoate kinase: HAH_2213.
Step 4: (R)-4-Phosphopantoate => D-4'-Phosphopantothenate. ATP + (R)-4-Phosphopantoate + beta-Alanine <=> AMP + Diphosphate + D-4'-Phosphopantothenate (R09379, EC 6.3.2.36). Catalysed by 4-phosphopantoate---beta-alanine ligase: HAH_2321.
Step 5: D-4'-Phosphopantothenate => (R)-4'-Phosphopantothenoyl-L-cysteine. CTP + D-4'-Phosphopantothenate + L-Cysteine <=> CMP + Diphosphate + (R)-4'-Phosphopantothenoyl-L-cysteine (R04231, EC 6.3.2.5). Catalysed by phosphopantothenoylcysteine decarboxylase / phosphopantothenate---cysteine ligase: dfp (HAH_0752).
Step 6: (R)-4'-Phosphopantothenoyl-L-cysteine => Pantetheine 4'-phosphate. (R)-4'-Phosphopantothenoyl-L-cysteine <=> Pantetheine 4'-phosphate + CO2 (R03269, EC 4.1.1.36). Catalysed by phosphopantothenoylcysteine decarboxylase / phosphopantothenate---cysteine ligase: dfp.
Step 7: Pantetheine 4'-phosphate <=> Dephospho-CoA. ATP + Pantetheine 4'-phosphate <=> Diphosphate + Dephospho-CoA (R03035, EC 2.7.7.3). Catalysed by pantetheine-phosphate adenylyltransferase: coaD2 (HAH_1506), coaD1 (HAH_2743).
Step 8: Dephospho-CoA => CoA. GTP + Dephospho-CoA <=> GDP + CoA (R12608, EC 2.7.1.237). Catalysed by GTP-dependent dephospho-CoA kinase: HAH_0110.

## Reaction sequence 2 (genes listed for only part of it)
Step 1: L-Valine <=> 3-Methyl-2-oxobutanoic acid. L-Valine + 2-Oxoglutarate <=> 3-Methyl-2-oxobutanoic acid + L-Glutamate (R01214, EC 2.6.1.42). Catalysed by branched-chain amino acid aminotransferase: ilvE1 (HAH_0326), ilvE2 (HAH_1359).
Step 2: 3-Methyl-2-oxobutanoic acid => 2-Dehydropantoate. Reaction R01226 (panB), as in step 1 of reaction sequence 1.
Step 3: 2-Dehydropantoate <=> (R)-Pantoate. Reaction R02472 (apbA), as in step 2 of reaction sequence 1.
Step 4: New starting compound: L-Aspartate => beta-Alanine. L-Aspartate <=> beta-Alanine + CO2 (R00489, EC 4.1.1.11). Catalysed by tyrosine decarboxylase / aspartate 1-decarboxylase: gadB (HAH_2325).
Step 5: (R)-Pantoate + beta-Alanine => Pantothenate. Reaction R02473. No gene is listed for this step.

## Further reactions
3-Aminopropanal => beta-Alanine. 3-Aminopropanal + NAD+ + H2O <=> beta-Alanine + NADH + H+ (R00904, EC 1.2.1.3). Catalysed by aldehyde dehydrogenase (NAD+): aldY1 (HAH_0949), aldY4 (HAH_2483), aldY2 (HAH_2904), aldY5 (HAH_4360).
Pyruvate => (S)-2-Acetolactate. (S)-2-Acetolactate + CO2 <=> 2 Pyruvate (R00226, EC 2.2.1.6). Catalysed by acetolactate synthase I/II/III large subunit: ilvB1 (HAH_0884), ilvB2 (HAH_1068), ilvB3 (HAH_4322); acetolactate synthase I/III small subunit: ilvN (HAH_1069).
(S)-2-Acetolactate => (R)-2,3-Dihydroxy-3-methylbutanoate. (R)-2,3-Dihydroxy-3-methylbutanoate + NADP+ <=> (S)-2-Acetolactate + NADPH + H+ (R04439, EC 1.1.1.86). Catalysed by ketol-acid reductoisomerase: ilvC (HAH_1070).
(R)-2,3-Dihydroxy-3-methylbutanoate => 3-Methyl-2-oxobutanoic acid. (R)-2,3-Dihydroxy-3-methylbutanoate <=> 3-Methyl-2-oxobutanoic acid + H2O (R04441, EC 4.2.1.9). Catalysed by dihydroxy-acid dehydratase: ilvD (HAH_1043).
3-Ureidopropionate => beta-Alanine. 3-Ureidopropionate + H2O <=> beta-Alanine + CO2 + Ammonia (R00905, EC 3.5.1.6). Catalysed by beta-ureidopropionase / N-carbamoyl-L-amino-acid hydrolase: amaB (HAH_5305).

This pathway is Pantothenate and CoA biosynthesis - Haloarcula hispanica ATCC 33960.
KEGG pathway hhi00770
Class: Metabolism > Metabolism of cofactors and vitamins

## Modules complete in this genome
Valine/isoleucine biosynthesis, pyruvate => valine / 2-oxobutanoate => isoleucine (M00019)
Coenzyme A biosynthesis, archaea, 2-oxoisovalerate => 4-phosphopantoate => CoA (M00914)
